Peptide metabolism in Salmonella enterica subsp enterica serovar Choleraesuis str A50
Subsystem of AGORA2 Salmonella enterica subsp enterica serovar Choleraesuis str A50, a genome-scale metabolic model of Salmonella enterica subsp enterica serovar Choleraesuis str A50, version 2.01. It holds 18 reactions and 6 genes.

1. Hydrolysis of L-alanyl-L-aspartate, EC 3.4.11.23
   L-alanyl-L-aspartate + Water <=> L-alanine + L-aspartate  (cytosol)
   Genes: SCA50_RS07970 or SCA50_RS27860 or SCA50_RS11900 or SCA50_RS08465 or SCA50_RS19085 or SCA50_RS28030

2. Hydrolysis of L-alanyl-L-glutamine, EC 3.4.11.23
   L-alanyl-L-glutamine + Water <=> L-alanine + L-glutamine  (cytosol)
   Genes: SCA50_RS07970 or SCA50_RS27860 or SCA50_RS11900 or SCA50_RS08465 or SCA50_RS19085 or SCA50_RS28030

3. Hydrolysis of L-alanyl-L-glutamate, EC 3.4.11.23
   L-alanyl-L-glutamate + Water <=> L-alanine + L-glutamate  (cytosol)
   Genes: SCA50_RS07970 or SCA50_RS27860 or SCA50_RS11900 or SCA50_RS08465 or SCA50_RS19085 or SCA50_RS28030

4. Hydrolysis of L-alanylglycine, EC 3.4.11.23
   L-alanylglycine + Water <=> L-alanine + Glycine  (cytosol)
   Genes: SCA50_RS07970 or SCA50_RS27860 or SCA50_RS11900 or SCA50_RS08465 or SCA50_RS19085 or SCA50_RS28030

5. Hydrolysis of L-alanyl-L-histidine, EC 3.4.11.23
   L-alanyl-L-histidine + Water <=> L-alanine + L-histidine  (cytosol)
   Genes: SCA50_RS07970 or SCA50_RS27860 or SCA50_RS11900 or SCA50_RS08465 or SCA50_RS19085 or SCA50_RS28030

6. Hydrolysis of L-alanyl-L-leucine, EC 3.4.11.23
   L-alanyl-L-leucine + Water <=> L-alanine + L-leucine  (cytosol)
   Genes: SCA50_RS07970 or SCA50_RS27860 or SCA50_RS11900 or SCA50_RS08465 or SCA50_RS19085 or SCA50_RS28030

7. Hydrolysis of L-alanyl-L-threonine, EC 3.4.11.23
   L-alanyl-L-threonine + Water <=> L-alanine + L-threonine  (cytosol)
   Genes: SCA50_RS07970 or SCA50_RS27860 or SCA50_RS11900 or SCA50_RS08465 or SCA50_RS19085 or SCA50_RS28030

8. Hydrolysis of L-methionyl-L-alanine, EC 3.4.11.23
   Water + L-methionyl-L-alanine <=> L-alanine + L-methionine  (cytosol)
   Genes: SCA50_RS07970 or SCA50_RS27860 or SCA50_RS11900 or SCA50_RS08465 or SCA50_RS19085 or SCA50_RS28030

9. Hydrolysis of Glycyl-L-methionine, EC 3.4.11.23
   Glycyl-L-methionine + Water <=> Glycine + L-methionine  (cytosol)
   Genes: SCA50_RS07970 or SCA50_RS27860 or SCA50_RS11900 or SCA50_RS08465 or SCA50_RS19085 or SCA50_RS28030

10. Hydrolysis of Glycyl-L-asparagine, EC 3.4.11.23
   Glycyl-L-asparagine + Water <=> L-asparagine + Glycine  (cytosol)
   Genes: SCA50_RS07970 or SCA50_RS27860 or SCA50_RS11900 or SCA50_RS08465 or SCA50_RS19085 or SCA50_RS28030

11. Hydrolysis of Glycyl-L-aspartate, EC 3.4.11.23
   Glycyl-L-aspartate + Water <=> L-aspartate + Glycine  (cytosol)
   Genes: SCA50_RS07970 or SCA50_RS27860 or SCA50_RS11900 or SCA50_RS08465 or SCA50_RS19085 or SCA50_RS28030

12. Hydrolysis of Glycyl-L-glutamine, EC 3.4.11.23
   Glycyl-L-glutamine + Water <=> L-glutamine + Glycine  (cytosol)
   Genes: SCA50_RS07970 or SCA50_RS27860 or SCA50_RS11900 or SCA50_RS08465 or SCA50_RS19085 or SCA50_RS28030

13. Hydrolysis of Glycyl-L-glutamate, EC 3.4.11.23
   Glycyl-L-glutamate + Water <=> L-glutamate + Glycine  (cytosol)
   Genes: SCA50_RS07970 or SCA50_RS27860 or SCA50_RS11900 or SCA50_RS08465 or SCA50_RS19085 or SCA50_RS28030

14. Hydrolysis of Glycylleucine, EC 3.4.11.2
   Glycylleucine + Water <=> Glycine + L-leucine  (cytosol)
   Genes: SCA50_RS07970 or SCA50_RS27860 or SCA50_RS11900 or SCA50_RS08465 or SCA50_RS19085 or SCA50_RS28030

15. Hydrolysis of Glycylphenylalanine, EC 3.4.11.2
   Glycylphenylalanine + Water <=> Glycine + L-phenylalanine  (cytosol)
   Genes: SCA50_RS07970 or SCA50_RS27860 or SCA50_RS11900 or SCA50_RS08465 or SCA50_RS19085 or SCA50_RS28030

16. Hydrolysis of Prolylglycine, EC 3.4.13.18
   Glycylproline + Water <=> Glycine + L-proline  (cytosol)
   Genes: SCA50_RS07970 or SCA50_RS27860 or SCA50_RS11900 or SCA50_RS08465 or SCA50_RS19085 or SCA50_RS28030

17. Hydrolysis of Glycyl-L-tyrosine, EC 3.4.11.23
   Glycyl-L-tyrosine + Water <=> Glycine + L-tyrosine  (cytosol)
   Genes: SCA50_RS07970 or SCA50_RS27860 or SCA50_RS11900 or SCA50_RS08465 or SCA50_RS19085 or SCA50_RS28030

18. Gly-Cys aminopeptidase
   Gly-Cys + Water => L-cysteine + Glycine  (cytosol)
   Genes: SCA50_RS07970 or SCA50_RS27860 or SCA50_RS11900 or SCA50_RS08465 or SCA50_RS19085 or SCA50_RS28030

Genes: SCA50_RS07970, SCA50_RS27860, SCA50_RS11900, SCA50_RS08465, SCA50_RS19085, SCA50_RS28030